One subsystem of AGORA 1.03 Bacteroides pectinophilus ATCC 43243, a genome-scale metabolic model of Bacteroides pectinophilus ATCC 43243: 15 reactions and 22 genes.

1. Carbamoyl-Phosphate Synthase (Glutamine-Hydrolysing), EC 6.3.5.5
   2 ATP + L-glutamine + H2O + Bicarbonate → 2 ADP + Carbamoyl phosphate + L-glutamate(1-) + 2 H+ + phosphate  (cytosol)
   Genes: 483218.5.peg.2359 and 483218.5.peg.2360

2. aspartate carbamoyltransferase, EC 2.1.3.2
   L-aspartate(1-) + Carbamoyl phosphate → N-Carbamoyl-L-aspartate + H+ + phosphate  (cytosol)
   Genes: 483218.5.peg.1096 or 483218.5.peg.534

3. Dihydroorotase, EC 3.5.2.3
   (S)-dihydroorotate + H2O ⇌ N-Carbamoyl-L-aspartate + H+  (cytosol)
   Genes: 483218.5.peg.1749 and 483218.5.peg.1750

4. CTP Synthase (Glutamine), EC 6.3.4.2
   ATP + L-glutamine + H2O + UTP → ADP + CTP + L-glutamate(1-) + 2 H+ + phosphate  (cytosol)
   Genes: 483218.5.peg.763

5. dihydoorotic acid dehydrogenase (quinone8)
   (S)-dihydroorotate + Ubiquinone-8 → Orotate + Ubiquinol-8  (cytosol)
   Genes: 483218.5.peg.1752 and 483218.5.peg.1753

6. Orotidine-5-phosphate pyrophosphate phosphoribosyltransferase
   Orotate + 5-Phospho-alpha-D-ribose 1-diphosphate → Orotidine 5-phosphate + Diphosphate  (cytosol)
   Genes: 483218.5.peg.2498

7. Orotidine-5-Phosphate Decarboxylase, EC 4.1.1.23
   H+ + Orotidine 5-phosphate → CO2 + UMP  (cytosol)
   Genes: 483218.5.peg.1751

8. dihydroorotic acid (menaquinone-8)
   (S)-dihydroorotate + Menaquinone 8 → Menaquinol 8 + Orotate  (cytosol)
   Genes: 483218.5.peg.1752 and 483218.5.peg.1753

9. Fumarate dependent DHORD, EC 1.3.98.1
   (S)-dihydroorotate + Fumarate → Orotate + Succinate  (cytosol)

10. (S)-Dihydroorotateoxygen oxidoreductase, EC 1.3.99.11
   (S)-dihydroorotate + O2 → Hydrogen peroxide + Orotate  (cytosol)
   Genes: 483218.5.peg.1752 and 483218.5.peg.1753

11. Uridine Kinase (ATP:Uridine), EC 2.7.1.213, 2.7.1.48
   ATP + Uridine → ADP + H+ + UMP  (cytosol)
   Genes: 483218.5.peg.2247

12. uridine kinase (GTP:Uridine), EC 2.7.1.48
   GTP + Uridine → GDP + H+ + UMP  (cytosol)
   Genes: 483218.5.peg.2247

13. Urik3, EC 2.7.1.48
   ITP(3-) + Uridine → H+ + IDP(3-) + UMP  (cytosol)
   Genes: 483218.5.peg.2247

14. uridine kinase (dTTP:Uridine)
   dTTP + Uridine → dTDP + H+ + UMP  (cytosol)

15. yUMP synthetase
   alpha-D-Ribose 5-phosphate + uracil ⇌ H2O + Pseudouridine 5-phosphate  (cytosol)
   Genes: (483218.5.peg.1212 and 483218.5.peg.1660) or (483218.5.peg.1212 and 483218.5.peg.2048) or (483218.5.peg.1212 and 483218.5.peg.881 and 483218.5.peg.882) or (483218.5.peg.1883 and 483218.5.peg.1884 and 483218.5.peg.2950 and 483218.5.peg.2953) or (483218.5.peg.2829 and 483218.5.peg.2950 and 483218.5.peg.2953)

Subsystem: Pyrimidine synthesis